PWY-8328 in an organism or community that the file does not name
Subsystem of Mada106 (Talon-Jost/SynCom), a genome-scale metabolic model of an organism or community that the file does not name. It holds 3 reactions and 1 gene.

1. Acetate:CoA ligase (AMP-forming), EC 6.2.1.1
   ATP + CoA + Acetate → PPi + H+ + AMP + Acetyl-CoA  (cytosol)
   Genes: gnl_DSMZ_unitig_0_quiver_consensus_2694344_2696239

2. ATP:acetate adenylyltransferase, EC 6.2.1.1
   ATP + Acetate → PPi + Acetyl adenylate  (cytosol)
   Genes: gnl_DSMZ_unitig_0_quiver_consensus_2694344_2696239

3. acetyl adenylate:CoA acetyltransferase, EC 6.2.1.1
   CoA + Acetyl adenylate → H+ + AMP + Acetyl-CoA  (cytosol)
   Genes: gnl_DSMZ_unitig_0_quiver_consensus_2694344_2696239